Pentose and glucuronate interconversions in Gardnerella vaginalis
Subsystem of 2702.463 (emmamglass/bacterialvaginosis_interactions), a genome-scale metabolic model of Gardnerella vaginalis. It holds 8 reactions and 8 genes.
The model file names no subsystems; reactions are grouped by the subsystem or pathway that their identifiers have in BiGG, VMH, KEGG or MetaCyc, so a group may be only a fragment of its pathway.
The model names genes by KEGG entries, such as lpl:lp_3556. These are probably homologs, not this organism's own genes.

- alpha-D-Ribulose + ATP <=> D-Ribulose5-phosphate + ADP + H+ in the cytosol. ATP:D-ribulose 5-phosphotransferase (EC 2.7.1.16), encoded by lpl:lp_3556.
- 2-Dehydro-3-deoxy-D-xylonate <=> Glycolaldehyde + Pyruvate in the cytosol. 2-Dehydro-3-Deoxy-D-Pentonate Glycolaldehyde-Lyase (Pyruvate-Forming) (EC 4.1.2.28), encoded by gvh:HMPREF9231_0874 or est:DN752_12410.
- alpha-L-Arabinose <=> L-Ribulose in the cytosol. L-Arabinose aldose-ketose-isomerase (EC 5.3.1.4), encoded by gvg:HMPREF0421_20374.
- L-Ribulose + ATP <=> L-ribulose-5-phosphate + ADP + H+ in the cytosol. ATP:L-ribulose 5-phosphotransferase (EC 2.7.1.16), encoded by lpl:lp_3556.
- L-ribulose-5-phosphate <=> D-Xylulose5-phosphate in the cytosol. L-ribulose-5-phosphate 4-epimerase (EC 5.1.3.4), encoded by gvg:HMPREF0421_20373.
- ATP + D-Lyxulose <=> ADP + H+ + D-Xylulose5-phosphate in the cytosol. Xylulokinase (EC 2.7.1.17), encoded by bgx:ESN35_08215.
- alpha-D-Xylose <=> D-Lyxulose in the cytosol. D-xylose aldose-ketose-isomerase (EC 5.3.1.5), encoded by bad:BAD_0422.
- UTP + Glucose-1-phosphate <=> PPi + UDP-glucose in the cytosol. GALU (EC 2.7.7.9), encoded by gvh:HMPREF9231_0746.